One subsystem of Model Exported from COBRA Toolbox (emilpaulitz/PCM), a genome-scale metabolic model of an organism or community that the file does not name: 796 reactions and 101 genes (part 6 of 10).

507. photosystem II, EC 1.10.3.9
   2 H2O, water [chloroplast] + 4 H+, proton [chloroplast] + 4 Photon [chloroplast] + 2 Plastoquinone-9 [chloroplast] -> O2, oxygen [chloroplast] + 4 H+, proton [thylakoidLumen] + 2 Plastoquinol-9 [chloroplast]
   Genes: ATws_4_CG10110 and ATws_4_CG10240 and ATws_4_CG10720 and ATws_4_CG10820 and AtCg00070 and AtCg00080 and AtCg00220 and AtCg00270 and AtCg00300 and AtCg00550 and AtCg00560 and AtCg00570 and AtCg00580 and AtCg00690 and AtCg00700 and ATws_4_1G15590 and ATws_4_1G43070 and ATws_4_1G60760 and ATws_4_1G71530 and ATws_4_2G14110 and ATws_4_2G29430 and ATws_4_3G30190 and ATws_4_4G15270 and ATws_4_5G64980

508. photosystem II, EC 1.10.3.9
   2 H2O, water [chloroplast] + 4 H+, proton [chloroplast] + 4 Photon [chloroplast] + 2 Plastoquinone-9 [chloroplast] -> O2, oxygen [chloroplast] + 4 H+, proton [thylakoidLumen] + 2 Plastoquinol-9 [chloroplast]
   Genes: ATws_4_CG10110 and ATws_4_CG10240 and ATws_4_CG10710 and ATws_4_CG10830 and AtCg00070 and AtCg00080 and AtCg00220 and AtCg00270 and AtCg00300 and AtCg00550 and AtCg00560 and AtCg00570 and AtCg00580 and AtCg00690 and AtCg00700 and ATws_4_1G15590 and ATws_4_1G43070 and ATws_4_1G60760 and ATws_4_1G71530 and ATws_4_2G14110 and ATws_4_2G29430 and ATws_4_3G30190 and ATws_4_4G15270 and ATws_4_5G64980

509. photosystem II, EC 1.10.3.9
   2 H2O, water [chloroplast] + 4 H+, proton [chloroplast] + 4 Photon [chloroplast] + 2 Plastoquinone-9 [chloroplast] -> O2, oxygen [chloroplast] + 4 H+, proton [thylakoidLumen] + 2 Plastoquinol-9 [chloroplast]
   Genes: ATws_4_CG10400 and ATws_4_CG10590 and ATws_4_CG10720 and ATws_4_CG11260 and AtCg00070 and AtCg00080 and AtCg00220 and AtCg00270 and AtCg00300 and AtCg00550 and AtCg00560 and AtCg00570 and AtCg00580 and AtCg00690 and AtCg00700 and ATws_4_1G15590 and ATws_4_1G43070 and ATws_4_1G60760 and ATws_4_1G71530 and ATws_4_2G14110 and ATws_4_2G29430 and ATws_4_3G30190 and ATws_4_4G28450 and ATws_4_5G64980

510. photosystem II, EC 1.10.3.9
   2 H2O, water [chloroplast] + 4 H+, proton [chloroplast] + 4 Photon [chloroplast] + 2 Plastoquinone-9 [chloroplast] -> O2, oxygen [chloroplast] + 4 H+, proton [thylakoidLumen] + 2 Plastoquinol-9 [chloroplast]
   Genes: ATws_4_CG10030 and ATws_4_CG10400 and ATws_4_CG10710 and ATws_4_CG10720 and AtCg00070 and AtCg00080 and AtCg00220 and AtCg00270 and AtCg00300 and AtCg00550 and AtCg00560 and AtCg00570 and AtCg00580 and AtCg00690 and AtCg00700 and ATws_4_1G15590 and ATws_4_1G43070 and ATws_4_1G60760 and ATws_4_1G71530 and ATws_4_2G14110 and ATws_4_2G29430 and ATws_4_3G30190 and ATws_4_4G15270 and ATws_4_5G64980

511. photosystem II, EC 1.10.3.9
   2 H2O, water [chloroplast] + 4 H+, proton [chloroplast] + 4 Photon [chloroplast] + 2 Plastoquinone-9 [chloroplast] -> O2, oxygen [chloroplast] + 4 H+, proton [thylakoidLumen] + 2 Plastoquinol-9 [chloroplast]
   Genes: ATws_4_CG10030 and ATws_4_CG10290 and ATws_4_CG10720 and ATws_4_CG10820 and AtCg00070 and AtCg00080 and AtCg00220 and AtCg00270 and AtCg00300 and AtCg00550 and AtCg00560 and AtCg00570 and AtCg00580 and AtCg00690 and AtCg00700 and ATws_4_1G15590 and ATws_4_1G43070 and ATws_4_1G60760 and ATws_4_1G71530 and ATws_4_2G14110 and ATws_4_2G29430 and ATws_4_3G30190 and ATws_4_4G15270 and ATws_4_5G64980

512. photosystem II, EC 1.10.3.9
   2 H2O, water [chloroplast] + 4 H+, proton [chloroplast] + 4 Photon [chloroplast] + 2 Plastoquinone-9 [chloroplast] -> O2, oxygen [chloroplast] + 4 H+, proton [thylakoidLumen] + 2 Plastoquinol-9 [chloroplast]
   Genes: ATws_4_CG10030 and ATws_4_CG10290 and ATws_4_CG10710 and ATws_4_CG10830 and AtCg00070 and AtCg00080 and AtCg00220 and AtCg00270 and AtCg00300 and AtCg00550 and AtCg00560 and AtCg00570 and AtCg00580 and AtCg00690 and AtCg00700 and ATws_4_1G15590 and ATws_4_1G43070 and ATws_4_1G60760 and ATws_4_1G71530 and ATws_4_2G14110 and ATws_4_2G29430 and ATws_4_3G30190 and ATws_4_4G15270 and ATws_4_5G64980

513. photosystem II, EC 1.10.3.9
   2 H2O, water [chloroplast] + 4 H+, proton [chloroplast] + 4 Photon [chloroplast] + 2 Plastoquinone-9 [chloroplast] -> O2, oxygen [chloroplast] + 4 H+, proton [thylakoidLumen] + 2 Plastoquinol-9 [chloroplast]
   Genes: ATws_4_CG10180 and ATws_4_CG10240 and ATws_4_CG10710 and ATws_4_CG10720 and AtCg00070 and AtCg00080 and AtCg00220 and AtCg00270 and AtCg00300 and AtCg00550 and AtCg00560 and AtCg00570 and AtCg00580 and AtCg00690 and AtCg00700 and ATws_4_1G15590 and ATws_4_1G43070 and ATws_4_1G60760 and ATws_4_1G71530 and ATws_4_2G14110 and ATws_4_2G29430 and ATws_4_3G30190 and ATws_4_4G15270 and ATws_4_5G64980

514. photosystem II, EC 1.10.3.9
   2 H2O, water [chloroplast] + 4 H+, proton [chloroplast] + 4 Photon [chloroplast] + 2 Plastoquinone-9 [chloroplast] -> O2, oxygen [chloroplast] + 4 H+, proton [thylakoidLumen] + 2 Plastoquinol-9 [chloroplast]
   Genes: ATws_4_CG10030 and ATws_4_CG10400 and ATws_4_CG10590 and ATws_4_CG10830 and AtCg00070 and AtCg00080 and AtCg00220 and AtCg00270 and AtCg00300 and AtCg00550 and AtCg00560 and AtCg00570 and AtCg00580 and AtCg00690 and AtCg00700 and ATws_4_1G15590 and ATws_4_1G43070 and ATws_4_1G60760 and ATws_4_1G71530 and ATws_4_2G14110 and ATws_4_2G29430 and ATws_4_3G30190 and ATws_4_4G15270 and ATws_4_5G64980

515. photosystem II, EC 1.10.3.9
   2 H2O, water [chloroplast] + 4 H+, proton [chloroplast] + 4 Photon [chloroplast] + 2 Plastoquinone-9 [chloroplast] -> O2, oxygen [chloroplast] + 4 H+, proton [thylakoidLumen] + 2 Plastoquinol-9 [chloroplast]
   Genes: ATws_4_CG10180 and ATws_4_CG10240 and ATws_4_CG10590 and ATws_4_CG10830 and AtCg00070 and AtCg00080 and AtCg00220 and AtCg00270 and AtCg00300 and AtCg00550 and AtCg00560 and AtCg00570 and AtCg00580 and AtCg00690 and AtCg00700 and ATws_4_1G15590 and ATws_4_1G43070 and ATws_4_1G60760 and ATws_4_1G71530 and ATws_4_2G14110 and ATws_4_2G29430 and ATws_4_3G30190 and ATws_4_4G15270 and ATws_4_5G64980

516. photosystem II, EC 1.10.3.9
   2 H2O, water [chloroplast] + 4 H+, proton [chloroplast] + 4 Photon [chloroplast] + 2 Plastoquinone-9 [chloroplast] -> O2, oxygen [chloroplast] + 4 H+, proton [thylakoidLumen] + 2 Plastoquinol-9 [chloroplast]
   Genes: ATws_4_CG10110 and ATws_4_CG10290 and ATws_4_CG10710 and ATws_4_CG10720 and AtCg00070 and AtCg00080 and AtCg00220 and AtCg00270 and AtCg00300 and AtCg00550 and AtCg00560 and AtCg00570 and AtCg00580 and AtCg00690 and AtCg00700 and ATws_4_1G15590 and ATws_4_1G43070 and ATws_4_1G60760 and ATws_4_1G71530 and ATws_4_2G14110 and ATws_4_2G29430 and ATws_4_3G30190 and ATws_4_4G15270 and ATws_4_5G64980

517. photosystem II, EC 1.10.3.9
   2 H2O, water [chloroplast] + 4 H+, proton [chloroplast] + 4 Photon [chloroplast] + 2 Plastoquinone-9 [chloroplast] -> O2, oxygen [chloroplast] + 4 H+, proton [thylakoidLumen] + 2 Plastoquinol-9 [chloroplast]
   Genes: ATws_4_CG10110 and ATws_4_CG10400 and ATws_4_CG10590 and ATws_4_CG10720 and AtCg00070 and AtCg00080 and AtCg00220 and AtCg00270 and AtCg00300 and AtCg00550 and AtCg00560 and AtCg00570 and AtCg00580 and AtCg00690 and AtCg00700 and ATws_4_1G15590 and ATws_4_1G43070 and ATws_4_1G60760 and ATws_4_1G71530 and ATws_4_2G14110 and ATws_4_2G29430 and ATws_4_3G30190 and ATws_4_4G15270 and ATws_4_5G64980

518. photosystem II, EC 1.10.3.9
   2 H2O, water [chloroplast] + 4 H+, proton [chloroplast] + 4 Photon [chloroplast] + 2 Plastoquinone-9 [chloroplast] -> O2, oxygen [chloroplast] + 4 H+, proton [thylakoidLumen] + 2 Plastoquinol-9 [chloroplast]
   Genes: ATws_4_CG10110 and ATws_4_CG10290 and ATws_4_CG10590 and ATws_4_CG10830 and AtCg00070 and AtCg00080 and AtCg00220 and AtCg00270 and AtCg00300 and AtCg00550 and AtCg00560 and AtCg00570 and AtCg00580 and AtCg00690 and AtCg00700 and ATws_4_1G15590 and ATws_4_1G43070 and ATws_4_1G60760 and ATws_4_1G71530 and ATws_4_2G14110 and ATws_4_2G29430 and ATws_4_3G30190 and ATws_4_4G15270 and ATws_4_5G64980

519. photosystem II, EC 1.10.3.9
   2 H2O, water [chloroplast] + 4 H+, proton [chloroplast] + 4 Photon [chloroplast] + 2 Plastoquinone-9 [chloroplast] -> O2, oxygen [chloroplast] + 4 H+, proton [thylakoidLumen] + 2 Plastoquinol-9 [chloroplast]
   Genes: ATws_4_CG10030 and ATws_4_CG10240 and ATws_4_CG10720 and ATws_4_CG10820 and AtCg00070 and AtCg00080 and AtCg00220 and AtCg00270 and AtCg00300 and AtCg00550 and AtCg00560 and AtCg00570 and AtCg00580 and AtCg00690 and AtCg00700 and ATws_4_1G15590 and ATws_4_1G43070 and ATws_4_1G60760 and ATws_4_1G71530 and ATws_4_2G14110 and ATws_4_2G29430 and ATws_4_3G30190 and ATws_4_4G15270 and ATws_4_5G64980

520. photosystem II, EC 1.10.3.9
   2 H2O, water [chloroplast] + 4 H+, proton [chloroplast] + 4 Photon [chloroplast] + 2 Plastoquinone-9 [chloroplast] -> O2, oxygen [chloroplast] + 4 H+, proton [thylakoidLumen] + 2 Plastoquinol-9 [chloroplast]
   Genes: ATws_4_CG10290 and ATws_4_CG10590 and ATws_4_CG10830 and ATws_4_CG11260 and AtCg00070 and AtCg00080 and AtCg00220 and AtCg00270 and AtCg00300 and AtCg00550 and AtCg00560 and AtCg00570 and AtCg00580 and AtCg00690 and AtCg00700 and ATws_4_1G15590 and ATws_4_1G43070 and ATws_4_1G60760 and ATws_4_1G71530 and ATws_4_2G14110 and ATws_4_2G29430 and ATws_4_3G30190 and ATws_4_4G28450 and ATws_4_5G64980

521. photosystem II, EC 1.10.3.9
   2 H2O, water [chloroplast] + 4 H+, proton [chloroplast] + 4 Photon [chloroplast] + 2 Plastoquinone-9 [chloroplast] -> O2, oxygen [chloroplast] + 4 H+, proton [thylakoidLumen] + 2 Plastoquinol-9 [chloroplast]
   Genes: ATws_4_CG10030 and ATws_4_CG10240 and ATws_4_CG10710 and ATws_4_CG10830 and AtCg00070 and AtCg00080 and AtCg00220 and AtCg00270 and AtCg00300 and AtCg00550 and AtCg00560 and AtCg00570 and AtCg00580 and AtCg00690 and AtCg00700 and ATws_4_1G15590 and ATws_4_1G43070 and ATws_4_1G60760 and ATws_4_1G71530 and ATws_4_2G14110 and ATws_4_2G29430 and ATws_4_3G30190 and ATws_4_4G15270 and ATws_4_5G64980

522. photosystem II, EC 1.10.3.9
   2 H2O, water [chloroplast] + 4 H+, proton [chloroplast] + 4 Photon [chloroplast] + 2 Plastoquinone-9 [chloroplast] -> O2, oxygen [chloroplast] + 4 H+, proton [thylakoidLumen] + 2 Plastoquinol-9 [chloroplast]
   Genes: ATws_4_CG10180 and ATws_4_CG10290 and ATws_4_CG10590 and ATws_4_CG10720 and AtCg00070 and AtCg00080 and AtCg00220 and AtCg00270 and AtCg00300 and AtCg00550 and AtCg00560 and AtCg00570 and AtCg00580 and AtCg00690 and AtCg00700 and ATws_4_1G15590 and ATws_4_1G43070 and ATws_4_1G60760 and ATws_4_1G71530 and ATws_4_2G14110 and ATws_4_2G29430 and ATws_4_3G30190 and ATws_4_4G15270 and ATws_4_5G64980

523. photosystem II, EC 1.10.3.9
   2 H2O, water [chloroplast] + 4 H+, proton [chloroplast] + 4 Photon [chloroplast] + 2 Plastoquinone-9 [chloroplast] -> O2, oxygen [chloroplast] + 4 H+, proton [thylakoidLumen] + 2 Plastoquinol-9 [chloroplast]
   Genes: ATws_4_CG10110 and ATws_4_CG10240 and ATws_4_CG10710 and ATws_4_CG10720 and AtCg00070 and AtCg00080 and AtCg00220 and AtCg00270 and AtCg00300 and AtCg00550 and AtCg00560 and AtCg00570 and AtCg00580 and AtCg00690 and AtCg00700 and ATws_4_1G15590 and ATws_4_1G43070 and ATws_4_1G60760 and ATws_4_1G71530 and ATws_4_2G14110 and ATws_4_2G29430 and ATws_4_3G30190 and ATws_4_4G15270 and ATws_4_5G64980

524. photosystem II, EC 1.10.3.9
   2 H2O, water [chloroplast] + 4 H+, proton [chloroplast] + 4 Photon [chloroplast] + 2 Plastoquinone-9 [chloroplast] -> O2, oxygen [chloroplast] + 4 H+, proton [thylakoidLumen] + 2 Plastoquinol-9 [chloroplast]
   Genes: ATws_4_CG10110 and ATws_4_CG10240 and ATws_4_CG10590 and ATws_4_CG10830 and AtCg00070 and AtCg00080 and AtCg00220 and AtCg00270 and AtCg00300 and AtCg00550 and AtCg00560 and AtCg00570 and AtCg00580 and AtCg00690 and AtCg00700 and ATws_4_1G15590 and ATws_4_1G43070 and ATws_4_1G60760 and ATws_4_1G71530 and ATws_4_2G14110 and ATws_4_2G29430 and ATws_4_3G30190 and ATws_4_4G15270 and ATws_4_5G64980

525. photosystem II, EC 1.10.3.9
   2 H2O, water [chloroplast] + 4 H+, proton [chloroplast] + 4 Photon [chloroplast] + 2 Plastoquinone-9 [chloroplast] -> O2, oxygen [chloroplast] + 4 H+, proton [thylakoidLumen] + 2 Plastoquinol-9 [chloroplast]
   Genes: ATws_4_CG10030 and ATws_4_CG10290 and ATws_4_CG10710 and ATws_4_CG10720 and AtCg00070 and AtCg00080 and AtCg00220 and AtCg00270 and AtCg00300 and AtCg00550 and AtCg00560 and AtCg00570 and AtCg00580 and AtCg00690 and AtCg00700 and ATws_4_1G15590 and ATws_4_1G43070 and ATws_4_1G60760 and ATws_4_1G71530 and ATws_4_2G14110 and ATws_4_2G29430 and ATws_4_3G30190 and ATws_4_4G15270 and ATws_4_5G64980

526. photosystem II, EC 1.10.3.9
   2 H2O, water [chloroplast] + 4 H+, proton [chloroplast] + 4 Photon [chloroplast] + 2 Plastoquinone-9 [chloroplast] -> O2, oxygen [chloroplast] + 4 H+, proton [thylakoidLumen] + 2 Plastoquinol-9 [chloroplast]
   Genes: ATws_4_CG10030 and ATws_4_CG10400 and ATws_4_CG10590 and ATws_4_CG10720 and AtCg00070 and AtCg00080 and AtCg00220 and AtCg00270 and AtCg00300 and AtCg00550 and AtCg00560 and AtCg00570 and AtCg00580 and AtCg00690 and AtCg00700 and ATws_4_1G15590 and ATws_4_1G43070 and ATws_4_1G60760 and ATws_4_1G71530 and ATws_4_2G14110 and ATws_4_2G29430 and ATws_4_3G30190 and ATws_4_4G15270 and ATws_4_5G64980

527. photosystem II, EC 1.10.3.9
   2 H2O, water [chloroplast] + 4 H+, proton [chloroplast] + 4 Photon [chloroplast] + 2 Plastoquinone-9 [chloroplast] -> O2, oxygen [chloroplast] + 4 H+, proton [thylakoidLumen] + 2 Plastoquinol-9 [chloroplast]
   Genes: ATws_4_CG10030 and ATws_4_CG10290 and ATws_4_CG10590 and ATws_4_CG10830 and AtCg00070 and AtCg00080 and AtCg00220 and AtCg00270 and AtCg00300 and AtCg00550 and AtCg00560 and AtCg00570 and AtCg00580 and AtCg00690 and AtCg00700 and ATws_4_1G15590 and ATws_4_1G43070 and ATws_4_1G60760 and ATws_4_1G71530 and ATws_4_2G14110 and ATws_4_2G29430 and ATws_4_3G30190 and ATws_4_4G15270 and ATws_4_5G64980

528. photosystem II, EC 1.10.3.9
   2 H2O, water [chloroplast] + 4 H+, proton [chloroplast] + 4 Photon [chloroplast] + 2 Plastoquinone-9 [chloroplast] -> O2, oxygen [chloroplast] + 4 H+, proton [thylakoidLumen] + 2 Plastoquinol-9 [chloroplast]
   Genes: ATws_4_CG10180 and ATws_4_CG10240 and ATws_4_CG10590 and ATws_4_CG10720 and AtCg00070 and AtCg00080 and AtCg00220 and AtCg00270 and AtCg00300 and AtCg00550 and AtCg00560 and AtCg00570 and AtCg00580 and AtCg00690 and AtCg00700 and ATws_4_1G15590 and ATws_4_1G43070 and ATws_4_1G60760 and ATws_4_1G71530 and ATws_4_2G14110 and ATws_4_2G29430 and ATws_4_3G30190 and ATws_4_4G15270 and ATws_4_5G64980

529. photosystem II, EC 1.10.3.9
   2 H2O, water [chloroplast] + 4 H+, proton [chloroplast] + 4 Photon [chloroplast] + 2 Plastoquinone-9 [chloroplast] -> O2, oxygen [chloroplast] + 4 H+, proton [thylakoidLumen] + 2 Plastoquinol-9 [chloroplast]
   Genes: ATws_4_CG10110 and ATws_4_CG10290 and ATws_4_CG10590 and ATws_4_CG10720 and AtCg00070 and AtCg00080 and AtCg00220 and AtCg00270 and AtCg00300 and AtCg00550 and AtCg00560 and AtCg00570 and AtCg00580 and AtCg00690 and AtCg00700 and ATws_4_1G15590 and ATws_4_1G43070 and ATws_4_1G60760 and ATws_4_1G71530 and ATws_4_2G14110 and ATws_4_2G29430 and ATws_4_3G30190 and ATws_4_4G15270 and ATws_4_5G64980

530. photosystem II, EC 1.10.3.9
   2 H2O, water [chloroplast] + 4 H+, proton [chloroplast] + 4 Photon [chloroplast] + 2 Plastoquinone-9 [chloroplast] -> O2, oxygen [chloroplast] + 4 H+, proton [thylakoidLumen] + 2 Plastoquinol-9 [chloroplast]
   Genes: ATws_4_CG10030 and ATws_4_CG10240 and ATws_4_CG10710 and ATws_4_CG10720 and AtCg00070 and AtCg00080 and AtCg00220 and AtCg00270 and AtCg00300 and AtCg00550 and AtCg00560 and AtCg00570 and AtCg00580 and AtCg00690 and AtCg00700 and ATws_4_1G15590 and ATws_4_1G43070 and ATws_4_1G60760 and ATws_4_1G71530 and ATws_4_2G14110 and ATws_4_2G29430 and ATws_4_3G30190 and ATws_4_4G15270 and ATws_4_5G64980

531. photosystem II, EC 1.10.3.9
   2 H2O, water [chloroplast] + 4 H+, proton [chloroplast] + 4 Photon [chloroplast] + 2 Plastoquinone-9 [chloroplast] -> O2, oxygen [chloroplast] + 4 H+, proton [thylakoidLumen] + 2 Plastoquinol-9 [chloroplast]
   Genes: ATws_4_CG10240 and ATws_4_CG10710 and ATws_4_CG10720 and ATws_4_CG11260 and AtCg00070 and AtCg00080 and AtCg00220 and AtCg00270 and AtCg00300 and AtCg00550 and AtCg00560 and AtCg00570 and AtCg00580 and AtCg00690 and AtCg00700 and ATws_4_1G15590 and ATws_4_1G43070 and ATws_4_1G60760 and ATws_4_1G71530 and ATws_4_2G14110 and ATws_4_2G29430 and ATws_4_3G30190 and ATws_4_4G28450 and ATws_4_5G64980

532. photosystem II, EC 1.10.3.9
   2 H2O, water [chloroplast] + 4 H+, proton [chloroplast] + 4 Photon [chloroplast] + 2 Plastoquinone-9 [chloroplast] -> O2, oxygen [chloroplast] + 4 H+, proton [thylakoidLumen] + 2 Plastoquinol-9 [chloroplast]
   Genes: ATws_4_CG10030 and ATws_4_CG10240 and ATws_4_CG10590 and ATws_4_CG10830 and AtCg00070 and AtCg00080 and AtCg00220 and AtCg00270 and AtCg00300 and AtCg00550 and AtCg00560 and AtCg00570 and AtCg00580 and AtCg00690 and AtCg00700 and ATws_4_1G15590 and ATws_4_1G43070 and ATws_4_1G60760 and ATws_4_1G71530 and ATws_4_2G14110 and ATws_4_2G29430 and ATws_4_3G30190 and ATws_4_4G15270 and ATws_4_5G64980

533. photosystem II, EC 1.10.3.9
   2 H2O, water [chloroplast] + 4 H+, proton [chloroplast] + 4 Photon [chloroplast] + 2 Plastoquinone-9 [chloroplast] -> O2, oxygen [chloroplast] + 4 H+, proton [thylakoidLumen] + 2 Plastoquinol-9 [chloroplast]
   Genes: ATws_4_CG10110 and ATws_4_CG10240 and ATws_4_CG10590 and ATws_4_CG10720 and AtCg00070 and AtCg00080 and AtCg00220 and AtCg00270 and AtCg00300 and AtCg00550 and AtCg00560 and AtCg00570 and AtCg00580 and AtCg00690 and AtCg00700 and ATws_4_1G15590 and ATws_4_1G43070 and ATws_4_1G60760 and ATws_4_1G71530 and ATws_4_2G14110 and ATws_4_2G29430 and ATws_4_3G30190 and ATws_4_4G15270 and ATws_4_5G64980

534. photosystem II, EC 1.10.3.9
   2 H2O, water [chloroplast] + 4 H+, proton [chloroplast] + 4 Photon [chloroplast] + 2 Plastoquinone-9 [chloroplast] -> O2, oxygen [chloroplast] + 4 H+, proton [thylakoidLumen] + 2 Plastoquinol-9 [chloroplast]
   Genes: ATws_4_CG10030 and ATws_4_CG10290 and ATws_4_CG10590 and ATws_4_CG10720 and AtCg00070 and AtCg00080 and AtCg00220 and AtCg00270 and AtCg00300 and AtCg00550 and AtCg00560 and AtCg00570 and AtCg00580 and AtCg00690 and AtCg00700 and ATws_4_1G15590 and ATws_4_1G43070 and ATws_4_1G60760 and ATws_4_1G71530 and ATws_4_2G14110 and ATws_4_2G29430 and ATws_4_3G30190 and ATws_4_4G15270 and ATws_4_5G64980

535. photosystem II, EC 1.10.3.9
   2 H2O, water [chloroplast] + 4 H+, proton [chloroplast] + 4 Photon [chloroplast] + 2 Plastoquinone-9 [chloroplast] -> O2, oxygen [chloroplast] + 4 H+, proton [thylakoidLumen] + 2 Plastoquinol-9 [chloroplast]
   Genes: ATws_4_CG10030 and ATws_4_CG10240 and ATws_4_CG10590 and ATws_4_CG10720 and AtCg00070 and AtCg00080 and AtCg00220 and AtCg00270 and AtCg00300 and AtCg00550 and AtCg00560 and AtCg00570 and AtCg00580 and AtCg00690 and AtCg00700 and ATws_4_1G15590 and ATws_4_1G43070 and ATws_4_1G60760 and ATws_4_1G71530 and ATws_4_2G14110 and ATws_4_2G29430 and ATws_4_3G30190 and ATws_4_4G15270 and ATws_4_5G64980

536. photosystem II, EC 1.10.3.9
   2 H2O, water [chloroplast] + 4 H+, proton [chloroplast] + 4 Photon [chloroplast] + 2 Plastoquinone-9 [chloroplast] -> O2, oxygen [chloroplast] + 4 H+, proton [thylakoidLumen] + 2 Plastoquinol-9 [chloroplast]
   Genes: ATws_4_CG10400 and ATws_4_CG10820 and ATws_4_CG10830 and ATws_4_CG11260 and AtCg00070 and AtCg00080 and AtCg00220 and AtCg00270 and AtCg00300 and AtCg00550 and AtCg00560 and AtCg00570 and AtCg00580 and AtCg00690 and AtCg00700 and ATws_4_1G15590 and ATws_4_1G43070 and ATws_4_1G60760 and ATws_4_1G71530 and ATws_4_2G14110 and ATws_4_2G29430 and ATws_4_3G30190 and ATws_4_3G46140 and ATws_4_4G28450

537. photosystem II, EC 1.10.3.9
   2 H2O, water [chloroplast] + 4 H+, proton [chloroplast] + 4 Photon [chloroplast] + 2 Plastoquinone-9 [chloroplast] -> O2, oxygen [chloroplast] + 4 H+, proton [thylakoidLumen] + 2 Plastoquinol-9 [chloroplast]
   Genes: ATws_4_CG10400 and ATws_4_CG10720 and ATws_4_CG10820 and ATws_4_CG11260 and AtCg00070 and AtCg00080 and AtCg00220 and AtCg00270 and AtCg00300 and AtCg00550 and AtCg00560 and AtCg00570 and AtCg00580 and AtCg00690 and AtCg00700 and ATws_4_1G15590 and ATws_4_1G43070 and ATws_4_1G60760 and ATws_4_1G71530 and ATws_4_2G14110 and ATws_4_2G29430 and ATws_4_3G30190 and ATws_4_3G46140 and ATws_4_4G28450

538. photosystem II, EC 1.10.3.9
   2 H2O, water [chloroplast] + 4 H+, proton [chloroplast] + 4 Photon [chloroplast] + 2 Plastoquinone-9 [chloroplast] -> O2, oxygen [chloroplast] + 4 H+, proton [thylakoidLumen] + 2 Plastoquinol-9 [chloroplast]
   Genes: ATws_4_CG10400 and ATws_4_CG10710 and ATws_4_CG10830 and ATws_4_CG11260 and AtCg00070 and AtCg00080 and AtCg00220 and AtCg00270 and AtCg00300 and AtCg00550 and AtCg00560 and AtCg00570 and AtCg00580 and AtCg00690 and AtCg00700 and ATws_4_1G15590 and ATws_4_1G43070 and ATws_4_1G60760 and ATws_4_1G71530 and ATws_4_2G14110 and ATws_4_2G29430 and ATws_4_3G30190 and ATws_4_3G46140 and ATws_4_4G28450

539. photosystem II, EC 1.10.3.9
   2 H2O, water [chloroplast] + 4 H+, proton [chloroplast] + 4 Photon [chloroplast] + 2 Plastoquinone-9 [chloroplast] -> O2, oxygen [chloroplast] + 4 H+, proton [thylakoidLumen] + 2 Plastoquinol-9 [chloroplast]
   Genes: ATws_4_CG10290 and ATws_4_CG10820 and ATws_4_CG10830 and ATws_4_CG11260 and AtCg00070 and AtCg00080 and AtCg00220 and AtCg00270 and AtCg00300 and AtCg00550 and AtCg00560 and AtCg00570 and AtCg00580 and AtCg00690 and AtCg00700 and ATws_4_1G15590 and ATws_4_1G43070 and ATws_4_1G60760 and ATws_4_1G71530 and ATws_4_2G14110 and ATws_4_2G29430 and ATws_4_3G30190 and ATws_4_3G46140 and ATws_4_4G28450

540. photosystem II, EC 1.10.3.9
   2 H2O, water [chloroplast] + 4 H+, proton [chloroplast] + 4 Photon [chloroplast] + 2 Plastoquinone-9 [chloroplast] -> O2, oxygen [chloroplast] + 4 H+, proton [thylakoidLumen] + 2 Plastoquinol-9 [chloroplast]
   Genes: ATws_4_CG10240 and ATws_4_CG10820 and ATws_4_CG10830 and ATws_4_CG11260 and AtCg00070 and AtCg00080 and AtCg00220 and AtCg00270 and AtCg00300 and AtCg00550 and AtCg00560 and AtCg00570 and AtCg00580 and AtCg00690 and AtCg00700 and ATws_4_1G15590 and ATws_4_1G43070 and ATws_4_1G60760 and ATws_4_1G71530 and ATws_4_2G14110 and ATws_4_2G29430 and ATws_4_3G30190 and ATws_4_3G46140 and ATws_4_4G28450

541. photosystem II, EC 1.10.3.9
   2 H2O, water [chloroplast] + 4 H+, proton [chloroplast] + 4 Photon [chloroplast] + 2 Plastoquinone-9 [chloroplast] -> O2, oxygen [chloroplast] + 4 H+, proton [thylakoidLumen] + 2 Plastoquinol-9 [chloroplast]
   Genes: ATws_4_CG10400 and ATws_4_CG10710 and ATws_4_CG10720 and ATws_4_CG11260 and AtCg00070 and AtCg00080 and AtCg00220 and AtCg00270 and AtCg00300 and AtCg00550 and AtCg00560 and AtCg00570 and AtCg00580 and AtCg00690 and AtCg00700 and ATws_4_1G15590 and ATws_4_1G43070 and ATws_4_1G60760 and ATws_4_1G71530 and ATws_4_2G14110 and ATws_4_2G29430 and ATws_4_3G30190 and ATws_4_3G46140 and ATws_4_4G28450

542. photosystem II, EC 1.10.3.9
   2 H2O, water [chloroplast] + 4 H+, proton [chloroplast] + 4 Photon [chloroplast] + 2 Plastoquinone-9 [chloroplast] -> O2, oxygen [chloroplast] + 4 H+, proton [thylakoidLumen] + 2 Plastoquinol-9 [chloroplast]
   Genes: ATws_4_CG10240 and ATws_4_CG10590 and ATws_4_CG10830 and ATws_4_CG11260 and AtCg00070 and AtCg00080 and AtCg00220 and AtCg00270 and AtCg00300 and AtCg00550 and AtCg00560 and AtCg00570 and AtCg00580 and AtCg00690 and AtCg00700 and ATws_4_1G15590 and ATws_4_1G43070 and ATws_4_1G60760 and ATws_4_1G71530 and ATws_4_2G14110 and ATws_4_2G29430 and ATws_4_3G30190 and ATws_4_4G28450 and ATws_4_5G64980

543. photosystem II, EC 1.10.3.9
   2 H2O, water [chloroplast] + 4 H+, proton [chloroplast] + 4 Photon [chloroplast] + 2 Plastoquinone-9 [chloroplast] -> O2, oxygen [chloroplast] + 4 H+, proton [thylakoidLumen] + 2 Plastoquinol-9 [chloroplast]
   Genes: ATws_4_CG10290 and ATws_4_CG10720 and ATws_4_CG10820 and ATws_4_CG11260 and AtCg00070 and AtCg00080 and AtCg00220 and AtCg00270 and AtCg00300 and AtCg00550 and AtCg00560 and AtCg00570 and AtCg00580 and AtCg00690 and AtCg00700 and ATws_4_1G15590 and ATws_4_1G43070 and ATws_4_1G60760 and ATws_4_1G71530 and ATws_4_2G14110 and ATws_4_2G29430 and ATws_4_3G30190 and ATws_4_3G46140 and ATws_4_4G28450

544. photosystem II, EC 1.10.3.9
   2 H2O, water [chloroplast] + 4 H+, proton [chloroplast] + 4 Photon [chloroplast] + 2 Plastoquinone-9 [chloroplast] -> O2, oxygen [chloroplast] + 4 H+, proton [thylakoidLumen] + 2 Plastoquinol-9 [chloroplast]
   Genes: ATws_4_CG10290 and ATws_4_CG10710 and ATws_4_CG10830 and ATws_4_CG11260 and AtCg00070 and AtCg00080 and AtCg00220 and AtCg00270 and AtCg00300 and AtCg00550 and AtCg00560 and AtCg00570 and AtCg00580 and AtCg00690 and AtCg00700 and ATws_4_1G15590 and ATws_4_1G43070 and ATws_4_1G60760 and ATws_4_1G71530 and ATws_4_2G14110 and ATws_4_2G29430 and ATws_4_3G30190 and ATws_4_3G46140 and ATws_4_4G28450

545. photosystem II, EC 1.10.3.9
   2 H2O, water [chloroplast] + 4 H+, proton [chloroplast] + 4 Photon [chloroplast] + 2 Plastoquinone-9 [chloroplast] -> O2, oxygen [chloroplast] + 4 H+, proton [thylakoidLumen] + 2 Plastoquinol-9 [chloroplast]
   Genes: ATws_4_CG10400 and ATws_4_CG10590 and ATws_4_CG10830 and ATws_4_CG11260 and AtCg00070 and AtCg00080 and AtCg00220 and AtCg00270 and AtCg00300 and AtCg00550 and AtCg00560 and AtCg00570 and AtCg00580 and AtCg00690 and AtCg00700 and ATws_4_1G15590 and ATws_4_1G43070 and ATws_4_1G60760 and ATws_4_1G71530 and ATws_4_2G14110 and ATws_4_2G29430 and ATws_4_3G30190 and ATws_4_3G46140 and ATws_4_4G28450

546. photosystem II, EC 1.10.3.9
   2 H2O, water [chloroplast] + 4 H+, proton [chloroplast] + 4 Photon [chloroplast] + 2 Plastoquinone-9 [chloroplast] -> O2, oxygen [chloroplast] + 4 H+, proton [thylakoidLumen] + 2 Plastoquinol-9 [chloroplast]
   Genes: ATws_4_CG10240 and ATws_4_CG10720 and ATws_4_CG10820 and ATws_4_CG11260 and AtCg00070 and AtCg00080 and AtCg00220 and AtCg00270 and AtCg00300 and AtCg00550 and AtCg00560 and AtCg00570 and AtCg00580 and AtCg00690 and AtCg00700 and ATws_4_1G15590 and ATws_4_1G43070 and ATws_4_1G60760 and ATws_4_1G71530 and ATws_4_2G14110 and ATws_4_2G29430 and ATws_4_3G30190 and ATws_4_3G46140 and ATws_4_4G28450

547. photosystem II, EC 1.10.3.9
   2 H2O, water [chloroplast] + 4 H+, proton [chloroplast] + 4 Photon [chloroplast] + 2 Plastoquinone-9 [chloroplast] -> O2, oxygen [chloroplast] + 4 H+, proton [thylakoidLumen] + 2 Plastoquinol-9 [chloroplast]
   Genes: ATws_4_CG10240 and ATws_4_CG10710 and ATws_4_CG10830 and ATws_4_CG11260 and AtCg00070 and AtCg00080 and AtCg00220 and AtCg00270 and AtCg00300 and AtCg00550 and AtCg00560 and AtCg00570 and AtCg00580 and AtCg00690 and AtCg00700 and ATws_4_1G15590 and ATws_4_1G43070 and ATws_4_1G60760 and ATws_4_1G71530 and ATws_4_2G14110 and ATws_4_2G29430 and ATws_4_3G30190 and ATws_4_3G46140 and ATws_4_4G28450

548. photosystem II, EC 1.10.3.9
   2 H2O, water [chloroplast] + 4 H+, proton [chloroplast] + 4 Photon [chloroplast] + 2 Plastoquinone-9 [chloroplast] -> O2, oxygen [chloroplast] + 4 H+, proton [thylakoidLumen] + 2 Plastoquinol-9 [chloroplast]
   Genes: ATws_4_CG10290 and ATws_4_CG10710 and ATws_4_CG10720 and ATws_4_CG11260 and AtCg00070 and AtCg00080 and AtCg00220 and AtCg00270 and AtCg00300 and AtCg00550 and AtCg00560 and AtCg00570 and AtCg00580 and AtCg00690 and AtCg00700 and ATws_4_1G15590 and ATws_4_1G43070 and ATws_4_1G60760 and ATws_4_1G71530 and ATws_4_2G14110 and ATws_4_2G29430 and ATws_4_3G30190 and ATws_4_3G46140 and ATws_4_4G28450

549. photosystem II, EC 1.10.3.9
   2 H2O, water [chloroplast] + 4 H+, proton [chloroplast] + 4 Photon [chloroplast] + 2 Plastoquinone-9 [chloroplast] -> O2, oxygen [chloroplast] + 4 H+, proton [thylakoidLumen] + 2 Plastoquinol-9 [chloroplast]
   Genes: ATws_4_CG10400 and ATws_4_CG10590 and ATws_4_CG10720 and ATws_4_CG11260 and AtCg00070 and AtCg00080 and AtCg00220 and AtCg00270 and AtCg00300 and AtCg00550 and AtCg00560 and AtCg00570 and AtCg00580 and AtCg00690 and AtCg00700 and ATws_4_1G15590 and ATws_4_1G43070 and ATws_4_1G60760 and ATws_4_1G71530 and ATws_4_2G14110 and ATws_4_2G29430 and ATws_4_3G30190 and ATws_4_3G46140 and ATws_4_4G28450

550. photosystem II, EC 1.10.3.9
   2 H2O, water [chloroplast] + 4 H+, proton [chloroplast] + 4 Photon [chloroplast] + 2 Plastoquinone-9 [chloroplast] -> O2, oxygen [chloroplast] + 4 H+, proton [thylakoidLumen] + 2 Plastoquinol-9 [chloroplast]
   Genes: ATws_4_CG10290 and ATws_4_CG10590 and ATws_4_CG10830 and ATws_4_CG11260 and AtCg00070 and AtCg00080 and AtCg00220 and AtCg00270 and AtCg00300 and AtCg00550 and AtCg00560 and AtCg00570 and AtCg00580 and AtCg00690 and AtCg00700 and ATws_4_1G15590 and ATws_4_1G43070 and ATws_4_1G60760 and ATws_4_1G71530 and ATws_4_2G14110 and ATws_4_2G29430 and ATws_4_3G30190 and ATws_4_3G46140 and ATws_4_4G28450

551. photosystem II, EC 1.10.3.9
   2 H2O, water [chloroplast] + 4 H+, proton [chloroplast] + 4 Photon [chloroplast] + 2 Plastoquinone-9 [chloroplast] -> O2, oxygen [chloroplast] + 4 H+, proton [thylakoidLumen] + 2 Plastoquinol-9 [chloroplast]
   Genes: ATws_4_CG10240 and ATws_4_CG10710 and ATws_4_CG10720 and ATws_4_CG11260 and AtCg00070 and AtCg00080 and AtCg00220 and AtCg00270 and AtCg00300 and AtCg00550 and AtCg00560 and AtCg00570 and AtCg00580 and AtCg00690 and AtCg00700 and ATws_4_1G15590 and ATws_4_1G43070 and ATws_4_1G60760 and ATws_4_1G71530 and ATws_4_2G14110 and ATws_4_2G29430 and ATws_4_3G30190 and ATws_4_3G46140 and ATws_4_4G28450

552. photosystem II, EC 1.10.3.9
   2 H2O, water [chloroplast] + 4 H+, proton [chloroplast] + 4 Photon [chloroplast] + 2 Plastoquinone-9 [chloroplast] -> O2, oxygen [chloroplast] + 4 H+, proton [thylakoidLumen] + 2 Plastoquinol-9 [chloroplast]
   Genes: ATws_4_CG10240 and ATws_4_CG10590 and ATws_4_CG10830 and ATws_4_CG11260 and AtCg00070 and AtCg00080 and AtCg00220 and AtCg00270 and AtCg00300 and AtCg00550 and AtCg00560 and AtCg00570 and AtCg00580 and AtCg00690 and AtCg00700 and ATws_4_1G15590 and ATws_4_1G43070 and ATws_4_1G60760 and ATws_4_1G71530 and ATws_4_2G14110 and ATws_4_2G29430 and ATws_4_3G30190 and ATws_4_3G46140 and ATws_4_4G28450

553. photosystem II, EC 1.10.3.9
   2 H2O, water [chloroplast] + 4 H+, proton [chloroplast] + 4 Photon [chloroplast] + 2 Plastoquinone-9 [chloroplast] -> O2, oxygen [chloroplast] + 4 H+, proton [thylakoidLumen] + 2 Plastoquinol-9 [chloroplast]
   Genes: ATws_4_CG10290 and ATws_4_CG10590 and ATws_4_CG10720 and ATws_4_CG11260 and AtCg00070 and AtCg00080 and AtCg00220 and AtCg00270 and AtCg00300 and AtCg00550 and AtCg00560 and AtCg00570 and AtCg00580 and AtCg00690 and AtCg00700 and ATws_4_1G15590 and ATws_4_1G43070 and ATws_4_1G60760 and ATws_4_1G71530 and ATws_4_2G14110 and ATws_4_2G29430 and ATws_4_3G30190 and ATws_4_4G28450 and ATws_4_5G64980

554. photosystem II, EC 1.10.3.9
   2 H2O, water [chloroplast] + 4 H+, proton [chloroplast] + 4 Photon [chloroplast] + 2 Plastoquinone-9 [chloroplast] -> O2, oxygen [chloroplast] + 4 H+, proton [thylakoidLumen] + 2 Plastoquinol-9 [chloroplast]
   Genes: ATws_4_CG10290 and ATws_4_CG10590 and ATws_4_CG10720 and ATws_4_CG11260 and AtCg00070 and AtCg00080 and AtCg00220 and AtCg00270 and AtCg00300 and AtCg00550 and AtCg00560 and AtCg00570 and AtCg00580 and AtCg00690 and AtCg00700 and ATws_4_1G15590 and ATws_4_1G43070 and ATws_4_1G60760 and ATws_4_1G71530 and ATws_4_2G14110 and ATws_4_2G29430 and ATws_4_3G30190 and ATws_4_3G46140 and ATws_4_4G28450

555. photosystem II, EC 1.10.3.9
   2 H2O, water [chloroplast] + 4 H+, proton [chloroplast] + 4 Photon [chloroplast] + 2 Plastoquinone-9 [chloroplast] -> O2, oxygen [chloroplast] + 4 H+, proton [thylakoidLumen] + 2 Plastoquinol-9 [chloroplast]
   Genes: ATws_4_CG10240 and ATws_4_CG10590 and ATws_4_CG10720 and ATws_4_CG11260 and AtCg00070 and AtCg00080 and AtCg00220 and AtCg00270 and AtCg00300 and AtCg00550 and AtCg00560 and AtCg00570 and AtCg00580 and AtCg00690 and AtCg00700 and ATws_4_1G15590 and ATws_4_1G43070 and ATws_4_1G60760 and ATws_4_1G71530 and ATws_4_2G14110 and ATws_4_2G29430 and ATws_4_3G30190 and ATws_4_3G46140 and ATws_4_4G28450

556. photosystem II, EC 1.10.3.9
   2 H2O, water [chloroplast] + 4 H+, proton [chloroplast] + 4 Photon [chloroplast] + 2 Plastoquinone-9 [chloroplast] -> O2, oxygen [chloroplast] + 4 H+, proton [thylakoidLumen] + 2 Plastoquinol-9 [chloroplast]
   Genes: ATws_4_CG10180 and ATws_4_CG10400 and ATws_4_CG10820 and ATws_4_CG10830 and AtCg00070 and AtCg00080 and AtCg00220 and AtCg00270 and AtCg00300 and AtCg00550 and AtCg00560 and AtCg00570 and AtCg00580 and AtCg00690 and AtCg00700 and ATws_4_1G15590 and ATws_4_1G43070 and ATws_4_1G60760 and ATws_4_1G71530 and ATws_4_2G14110 and ATws_4_2G29430 and ATws_4_3G30190 and ATws_4_3G46140 and ATws_4_4G28450

557. photosystem II, EC 1.10.3.9
   2 H2O, water [chloroplast] + 4 H+, proton [chloroplast] + 4 Photon [chloroplast] + 2 Plastoquinone-9 [chloroplast] -> O2, oxygen [chloroplast] + 4 H+, proton [thylakoidLumen] + 2 Plastoquinol-9 [chloroplast]
   Genes: ATws_4_CG10110 and ATws_4_CG10400 and ATws_4_CG10820 and ATws_4_CG10830 and AtCg00070 and AtCg00080 and AtCg00220 and AtCg00270 and AtCg00300 and AtCg00550 and AtCg00560 and AtCg00570 and AtCg00580 and AtCg00690 and AtCg00700 and ATws_4_1G15590 and ATws_4_1G43070 and ATws_4_1G60760 and ATws_4_1G71530 and ATws_4_2G14110 and ATws_4_2G29430 and ATws_4_3G30190 and ATws_4_3G46140 and ATws_4_4G28450

558. photosystem II, EC 1.10.3.9
   2 H2O, water [chloroplast] + 4 H+, proton [chloroplast] + 4 Photon [chloroplast] + 2 Plastoquinone-9 [chloroplast] -> O2, oxygen [chloroplast] + 4 H+, proton [thylakoidLumen] + 2 Plastoquinol-9 [chloroplast]
   Genes: ATws_4_CG10180 and ATws_4_CG10400 and ATws_4_CG10720 and ATws_4_CG10820 and AtCg00070 and AtCg00080 and AtCg00220 and AtCg00270 and AtCg00300 and AtCg00550 and AtCg00560 and AtCg00570 and AtCg00580 and AtCg00690 and AtCg00700 and ATws_4_1G15590 and ATws_4_1G43070 and ATws_4_1G60760 and ATws_4_1G71530 and ATws_4_2G14110 and ATws_4_2G29430 and ATws_4_3G30190 and ATws_4_3G46140 and ATws_4_4G28450

559. photosystem II, EC 1.10.3.9
   2 H2O, water [chloroplast] + 4 H+, proton [chloroplast] + 4 Photon [chloroplast] + 2 Plastoquinone-9 [chloroplast] -> O2, oxygen [chloroplast] + 4 H+, proton [thylakoidLumen] + 2 Plastoquinol-9 [chloroplast]
   Genes: ATws_4_CG10180 and ATws_4_CG10400 and ATws_4_CG10710 and ATws_4_CG10830 and AtCg00070 and AtCg00080 and AtCg00220 and AtCg00270 and AtCg00300 and AtCg00550 and AtCg00560 and AtCg00570 and AtCg00580 and AtCg00690 and AtCg00700 and ATws_4_1G15590 and ATws_4_1G43070 and ATws_4_1G60760 and ATws_4_1G71530 and ATws_4_2G14110 and ATws_4_2G29430 and ATws_4_3G30190 and ATws_4_3G46140 and ATws_4_4G28450

560. photosystem II, EC 1.10.3.9
   2 H2O, water [chloroplast] + 4 H+, proton [chloroplast] + 4 Photon [chloroplast] + 2 Plastoquinone-9 [chloroplast] -> O2, oxygen [chloroplast] + 4 H+, proton [thylakoidLumen] + 2 Plastoquinol-9 [chloroplast]
   Genes: ATws_4_CG10180 and ATws_4_CG10290 and ATws_4_CG10820 and ATws_4_CG10830 and AtCg00070 and AtCg00080 and AtCg00220 and AtCg00270 and AtCg00300 and AtCg00550 and AtCg00560 and AtCg00570 and AtCg00580 and AtCg00690 and AtCg00700 and ATws_4_1G15590 and ATws_4_1G43070 and ATws_4_1G60760 and ATws_4_1G71530 and ATws_4_2G14110 and ATws_4_2G29430 and ATws_4_3G30190 and ATws_4_3G46140 and ATws_4_4G28450

561. photosystem II, EC 1.10.3.9
   2 H2O, water [chloroplast] + 4 H+, proton [chloroplast] + 4 Photon [chloroplast] + 2 Plastoquinone-9 [chloroplast] -> O2, oxygen [chloroplast] + 4 H+, proton [thylakoidLumen] + 2 Plastoquinol-9 [chloroplast]
   Genes: ATws_4_CG10030 and ATws_4_CG10400 and ATws_4_CG10820 and ATws_4_CG10830 and AtCg00070 and AtCg00080 and AtCg00220 and AtCg00270 and AtCg00300 and AtCg00550 and AtCg00560 and AtCg00570 and AtCg00580 and AtCg00690 and AtCg00700 and ATws_4_1G15590 and ATws_4_1G43070 and ATws_4_1G60760 and ATws_4_1G71530 and ATws_4_2G14110 and ATws_4_2G29430 and ATws_4_3G30190 and ATws_4_3G46140 and ATws_4_4G28450

562. photosystem II, EC 1.10.3.9
   2 H2O, water [chloroplast] + 4 H+, proton [chloroplast] + 4 Photon [chloroplast] + 2 Plastoquinone-9 [chloroplast] -> O2, oxygen [chloroplast] + 4 H+, proton [thylakoidLumen] + 2 Plastoquinol-9 [chloroplast]
   Genes: ATws_4_CG10180 and ATws_4_CG10240 and ATws_4_CG10820 and ATws_4_CG10830 and AtCg00070 and AtCg00080 and AtCg00220 and AtCg00270 and AtCg00300 and AtCg00550 and AtCg00560 and AtCg00570 and AtCg00580 and AtCg00690 and AtCg00700 and ATws_4_1G15590 and ATws_4_1G43070 and ATws_4_1G60760 and ATws_4_1G71530 and ATws_4_2G14110 and ATws_4_2G29430 and ATws_4_3G30190 and ATws_4_3G46140 and ATws_4_4G28450

563. photosystem II, EC 1.10.3.9
   2 H2O, water [chloroplast] + 4 H+, proton [chloroplast] + 4 Photon [chloroplast] + 2 Plastoquinone-9 [chloroplast] -> O2, oxygen [chloroplast] + 4 H+, proton [thylakoidLumen] + 2 Plastoquinol-9 [chloroplast]
   Genes: ATws_4_CG10110 and ATws_4_CG10400 and ATws_4_CG10720 and ATws_4_CG10820 and AtCg00070 and AtCg00080 and AtCg00220 and AtCg00270 and AtCg00300 and AtCg00550 and AtCg00560 and AtCg00570 and AtCg00580 and AtCg00690 and AtCg00700 and ATws_4_1G15590 and ATws_4_1G43070 and ATws_4_1G60760 and ATws_4_1G71530 and ATws_4_2G14110 and ATws_4_2G29430 and ATws_4_3G30190 and ATws_4_3G46140 and ATws_4_4G28450

Subsystem: Lightreactions